Folate Metabolism in an organism or community that the file does not name
Subsystem of ModelinRefCondition_lac_D (SystemsBioinformatics/cbmpy), a genome-scale metabolic model of an organism or community that the file does not name. It holds 12 reactions.
The model file names no subsystems; reactions are grouped by the subsystem or pathway that their identifiers have in BiGG, VMH, KEGG or MetaCyc, so a group may be only a fragment of its pathway.

reaction | equation | compartment | EC | gene rule | PMID
HPPK: 2-amino-4-hydroxy-6-hydroxymethyldihydropteridine diphosphokinase | ATP + 2-Amino-4-hydroxy-6-hydroxymethyl-7,8-dihydropteridine -> H+ + AMP + 2-Amino-4-hydroxy-6-hydroxymethyl-7,8-dihydropteridine diphosphate | cytosol | - | - | -
FOLD3: dihydropteroate synthase | 2-Amino-4-hydroxy-6-hydroxymethyl-7,8-dihydropteridine diphosphate + 4-Aminobenzoate -> Diphosphate + Dihydropteroate | cytosol | 2.5.1.15 | - | -
FOMETR: aminomethyltransferase | H+ + 5-Formyltetrahydrofolate <-> H2O + 5,10-Methenyltetrahydrofolate | cytosol | - | - | -
MTHFC: methenyltetrahydrofolate cyclohydrolase | H2O + 5,10-Methenyltetrahydrofolate <-> H+ + 10-Formyltetrahydrofolate | cytosol | 1.5.1.15, 3.5.4.9 | - | -
FTHFD: formyltetrahydrofolate deformylase | H2O + 10-Formyltetrahydrofolate -> H+ + 5,6,7,8-Tetrahydrofolate + Formate | cytosol | 3.5.1.10 | - | -
FTHFLi: formate-tetrahydrofolate ligase | ATP + 5,6,7,8-Tetrahydrofolate + Formate -> ADP + Phosphate + 10-Formyltetrahydrofolate | cytosol | 6.3.4.3 | - | -
GLYCL: Glycine Cleavage System | NAD+ + 5,6,7,8-Tetrahydrofolate + Glycine -> NADH + CO2 + Ammonium + 5,10-Methylenetetrahydrofolate | cytosol | 1.4.4.2, 1.8.1.4, 2.1.2.10 | - | -
MTHFR2: 5,10-methylenetetrahydrofolate reductase (NADH) | 2 H+ + NADH + 5,10-Methylenetetrahydrofolate -> NAD+ + 5-Methyltetrahydrofolate | cytosol | 1.5.1.20 | - | -
MTHFD: methylenetetrahydrofolate dehydrogenase (NADP) | NADP+ + 5,10-Methylenetetrahydrofolate -> NADPH + 5,10-Methenyltetrahydrofolate | cytosol | 1.5.1.5 | - | -
MTHFD2i: methylenetetrahydrofolate dehydrogenase (NAD) | NAD+ + 5,10-Methylenetetrahydrofolate -> NADH + 5,10-Methenyltetrahydrofolate | cytosol | 1.5.1.15 | - | -
THFGLUS: Tetrahydrofolate_L-glutamate gamma-ligase (ADP-forming) | ATP + L-Glutamate + 5,6,7,8-Tetrahydrofolate <-> ADP + H+ + Phosphate + Tetrahydrofolyl-[Glu](2) | cytosol | 6.3.2.17 | - | -
GCALDD: Glycolaldehyde dehydrogenase | NAD+ + H2O + Glycolaldehyde -> 2 H+ + NADH + Glycolate | cytosol | 1.2.1.21 | - | -